Amino acids and related molecules in an organism or community that the file does not name
Subsystem of CS_bin_19_pep (JianfengLiu1/Biohydrogen_GEMs_iMeta), a genome-scale metabolic model of an organism or community that the file does not name. It holds 8 reactions and 2 genes.
The model file names no subsystems; reactions are grouped by the subsystem or pathway that their identifiers have in BiGG, VMH, KEGG or MetaCyc, so a group may be only a fragment of its pathway.

- D-Alanyl-D-alanine + H2O => 2 D-Alanine in the extracellular space. D alanyl aminopeptidase (EC 3.4.13.22), encoded by CS_bin_19_GM000409.
- 1-(5-Phosphoribosyl)-AMP + H2O + H+ => 1-(5-Phosphoribosyl)-5-[(5-phosphoribosylamino)methylideneamino]imidazole-4-carboxamide in the cytosol. Phosphoribosyl AMP cyclohydrolase (EC 3.5.4.19), no gene assigned.
- Acetyl-CoA + H2O + 2,3,4,5-Tetrahydrodipicolinate <=> N Acetyl L 2 amino 6 oxopimelate + CoA in the cytosol. Tetrahydrodipicolinate acetyltransferase (EC 2.3.1.-, 2.3.1.89), no gene assigned.
- N Acetyl L 2 amino 6 oxopimelate + L-Glutamate => N6 Acetyl LL 2 6 diaminopimelate + 2-Oxoglutarate in the cytosol. Acetyl L L diaminopimelate aminotransferase, no gene assigned.
- N6 Acetyl LL 2 6 diaminopimelate + H2O => LL-2,6-Diaminoheptanedioate + Acetate in the cytosol. N6 acetyl LL 2 6 diaminoheptanedioate amidohydrolase, no gene assigned.
- D-erythro-1-(Imidazol-4-yl)glycerol 3-phosphate + H+ => H2O + 3-(Imidazol-4-yl)-2-oxopropyl phosphate in the cytosol. Imidazoleglycerol phosphate dehydratase (EC 4.2.1.19), no gene assigned.
- L Methionine S oxide + Reduced thioredoxin => H2O + L-Methionine + Oxidized thioredoxin in the cytosol. L methionine S oxide reductase  trdrd (EC 1.8.4.13, 1.8.4.14), encoded by CS_bin_19_GM000074.
- Hydrogen peroxide + L-Methionine => H2O + L Methionine S oxide in the cytosol. L methionine S oxide reductase  H2O2, encoded by CS_bin_19_GM000074.

Genes: CS_bin_19_GM000409, CS_bin_19_GM000074